Tyrosine metabolism in Thermoanaerobacter sp. (strain X513)
Subsystem of Path2Models BMID000000141721, a genome-scale metabolic model of Thermoanaerobacter sp. (strain X513). It holds 7 reactions and 6 genes.
The model assigns no subsystems; reactions are grouped by the KEGG pathway of their KEGG reaction, so a group may be only a fragment of its pathway. Arrows are two-way because the pipeline did not curate directions.

1. Succinate-semialdehyde:NADP+ oxidoreductase (MNXR4910_i), EC 1.2.1.16, 1.2.1.79
   2 H(+) + succinate(2-) + NADPH <-> 4-oxobutanoate + H2O + NADP(+)  (intracellular)
   Genes: Thet_1020

2. Succinate-semialdehyde:NAD+ oxidoreductase (MNXR4909_i), EC 1.2.1.16, 1.2.1.24
   2 H(+) + NADH(2-) + succinate(2-) <-> 4-oxobutanoate + H2O + NAD(+)  (intracellular)
   Genes: Thet_1020

3. 3,4-dihydroxyphenylethyleneglycol:NAD+ oxidoreductase (MNXR111_i), EC 1.1.1.1
   3,4-dihydroxyphenylethyleneglycol + NAD(+) <-> H(+) + NADH(2-) + 3,4-dihydroxymandelaldehyde  (intracellular)
   Genes: Thet_1001 or Thet_2299

4. L-tyrosine:2-oxoglutarate aminotransferase (MNXR32524_i), EC 2.6.1.1, 2.6.1.5, 2.6.1.57, 2.6.1.9
   2-oxoglutarate + L-tyrosine zwitterion <-> 3-(4-hydroxyphenyl)pyruvate + L-glutamate  (intracellular)
   Genes: Thet_1279 or Thet_1914

5. L-Tyrosine:oxygen oxidoreductase (deaminating) (MNXR14134_i), EC 1.4.3.2
   H(+) + H2O + dioxygen + L-tyrosine zwitterion <-> H(+) + NH4(+) + 3-(4-hydroxyphenyl)pyruvate + hydrogen peroxide  (intracellular)
   Genes: Thet_1279 or Thet_1914

6. L-tyrosine:pyruvate aminotransferase (MNXR18726_i), EC 2.6.1.58
   pyruvate + L-tyrosine zwitterion <-> 3-(4-hydroxyphenyl)pyruvate + L-alanine zwitterion  (intracellular)
   Genes: Thet_1279 or Thet_1914

7. R03943 (MNXR41372_i), EC 2.1.1.-
   H(+) + S-adenosyl-L-homocysteine + Hordenine <-> S-adenosyl-L-methionine + N-methyltyraminium  (intracellular)
   Genes: Thet_1693

Genes: Thet_1020, Thet_1001, Thet_2299, Thet_1279, Thet_1914, Thet_1693